GCF_012271835.1 (pascalaldo/bigg_models_data): Stickland Reaction
Organism: an organism or community that the file does not name
3 reactions and 3 genes.
The model file names no subsystems; reactions are grouped by the subsystem or pathway that their identifiers have in BiGG, VMH, KEGG or MetaCyc, so a group may be only a fragment of its pathway.

- 2-Oxoglutarate + D-Alanine <-> D-Glutamate + Pyruvate in the cytosol. D-alanine transaminase (EC 2.6.1.21), encoded by CLOINNGCF_012271835_15300 or CLOINNGCF_012271835_15375.
- (S)-3-Methyl-2-oxopentanoate + CoA + 4 H+ + NAD+ -> CO2 + 2-methylbutanoyl-CoA + NADH in the cytosol. OIVD2E, no gene assigned.
- Glycine betaine + Phosphate + Reduced thioredoxin + H+ -> Acetyl phosphate + H2O + Trimethylamine + Oxidized thioredoxin in the cytosol. SR5, encoded by CLOINNGCF_012271835_01940.